starch degradation I in an organism or community that the file does not name
Subsystem of filtered-Reactions.tbl (DriesClose/Validation-PaRMMoSaHN), a genome-scale metabolic model of an organism or community that the file does not name. It holds 9 reactions and 1 gene.

reaction | equation | compartment | EC | gene rule | PMID
rxn00575_c0: sucrose glucohydrolase | H2O + Sucrose => D-Glucose + D-Fructose | cytosol | 3.2.1.20 | KDHFCO_09670 | -
rxn05746_c0: Maltodextrin glucosidase (maltotriose) | H2O + Amylotriose => Maltose + D-Glucose | cytosol | 3.2.1.20 | KDHFCO_09670 | -
rxn00022_c0: maltose glucohydrolase | H2O + Maltose => 2 D-Glucose | cytosol | 3.2.1.20 | KDHFCO_09670 | -
rxn09989_c0: Maltodextrin glucosidase (dextrin) | 5 H2O + Dextrin => 6 D-Glucose | cytosol | 3.2.1.20 | KDHFCO_09670 | -
rxn15010_c0: maltose glucohydrolase | H2O + alpha-Maltose => 2 ALPHA-D-GLUCOSE | cytosol | 3.2.1.20 | KDHFCO_09670 | -
rxn15011_c0: maltose glucohydrolase | H2O + beta-Maltose => 2 ALPHA-D-GLUCOSE | cytosol | 3.2.1.20 | KDHFCO_09670 | -
rxn15067_c0: sucrose glucohydrolase | H2O + Sucrose => beta-D-Glucose + D-Fructose | cytosol | 3.2.1.20 | KDHFCO_09670 | -
rxn15068_c0: sucrose glucohydrolase | H2O + Sucrose => D-Fructose + ALPHA-D-GLUCOSE | cytosol | 3.2.1.20 | KDHFCO_09670 | -
rxn90024_c0: maltodextrin glucosidase | 3 H2O + Maltodextrin => 4 D-Glucose | cytosol | 3.2.1.20 | KDHFCO_09670 | -